One subsystem of AGORA2 Escherichia coli 93 0624, a genome-scale metabolic model of Escherichia coli 93 0624, version 2.01: 5 reactions and 6 genes.

- Dimethylallyl diphosphate + Isopentenyl diphosphate => Geranyl diphosphate + Diphosphate in the cytosol. Dimethylallyltranstransferase (EC 2.5.1.1), encoded by (WP_000347235.1 or EC930624_RS23735) and (EC930624_RS11105 or WP_001047340.1) and unknown genes.
- Geranyl diphosphate + Isopentenyl diphosphate => Farnesyl diphosphate + Diphosphate in the cytosol. Geranyltranstransferase (EC 2.5.1.10), encoded by unknown genes and (WP_001047340.1 or EC930624_RS11105) and (EC930624_RS23735 or WP_000347235.1)) or (WP_000347235.1 or EC930624_RS23735).
- Farnesyl diphosphate + Isopentenyl diphosphate => 2-trans,6-trans,10-trans-geranylgeranyl diphosphate(3-) + Diphosphate in the cytosol. Farnesyltranstransferase (EC 2.5.1.29), encoded by WP_001047340.1 or EC930624_RS11105.
- Farnesyl diphosphate + Isopentenyl diphosphate => Diphosphate + trans,trans,cis-Geranylgeranyl diphosphate in the cytosol. Farnesyltranstransferase (Trans, Trans, Cis-Geranylgeranyl Diphosphate-Generating) (EC 2.5.1.-), encoded by EC930624_RS17715.
- H+ + NADH + O2 + squalene => (S)-2,3-epoxysqualene + H2O + NAD+ in the cytosol. Squalene epoxidase (nad[c]), encoded by WP_000649828.1.

Subsystem: Cholesterol metabolism